# Nucleotide metabolism - Streptococcus equi subsp. zooepidemicus MGCS10565
KEGG pathway sez01232
Organism: Streptococcus equi subsp. zooepidemicus MGCS10565 (Prokaryotes > Bacteria > Bacilli > Streptococcus)
Projected from a reference pathway through KEGG orthologs, so not all of it need apply to this organism.
Class: Pathway map

## Deoxyribonucleotide biosynthesis, ADP/GDP/CDP/UDP => dATP/dGTP/dCTP/dUTP (module M00053, complete in this genome)
Step 1: ADP => dADP. dADP + Thioredoxin disulfide + H2O <=> Thioredoxin + ADP (R02017, EC 1.17.4.1). Catalysed by ribonucleoside-diphosphate reductase alpha chain: nrdE (Sez_0526); ribonucleoside-diphosphate reductase beta chain: nrdF (Sez_0524), nrdF (Sez_0760).
Step 2: dADP <=> dATP. ATP + dADP <=> ADP + dATP (R01137, EC 2.7.4.6). Catalysed by nucleoside-diphosphate kinase: ndk (Sez_1070).
Step 3: New starting compound: GDP => dGDP. dGDP + Thioredoxin disulfide + H2O <=> GDP + Thioredoxin (R02019, EC 1.17.4.1). Catalysed by ribonucleoside-diphosphate reductase alpha chain: nrdE; ribonucleoside-diphosphate reductase beta chain: nrdF.
Step 4: dGDP <=> dGTP. ATP + dGDP <=> ADP + dGTP (R01857, EC 2.7.4.6). Catalysed by nucleoside-diphosphate kinase: ndk.
Step 5: New starting compound: CDP => dCDP. dCDP + Thioredoxin disulfide + H2O <=> Thioredoxin + CDP (R02024, EC 1.17.4.1). Catalysed by ribonucleoside-diphosphate reductase alpha chain: nrdE; ribonucleoside-diphosphate reductase beta chain: nrdF.
Step 6: dCDP <=> dCTP. ATP + dCDP <=> ADP + dCTP (R02326, EC 2.7.4.6). Catalysed by nucleoside-diphosphate kinase: ndk.
Step 7: New starting compound: UDP <=> dUDP. dUDP + Thioredoxin disulfide + H2O <=> Thioredoxin + UDP (R02018, EC 1.17.4.1). Catalysed by ribonucleoside-diphosphate reductase alpha chain: nrdE; ribonucleoside-diphosphate reductase beta chain: nrdF.
Step 8: dUDP <=> dUTP. ATP + dUDP <=> ADP + dUTP (R02331, EC 2.7.4.6). Catalysed by nucleoside-diphosphate kinase: ndk.

## Pyrimidine deoxyribonucleotide biosynthesis, UDP => dTTP (module M00938, complete in this genome)
Step 1: UDP <=> dUDP. Reaction R02018 (nrdE, nrdF), as in step 7 of module M00053.
Step 2: dUDP <=> dUTP. Reaction R02331 (ndk), as in step 8 of module M00053.
Step 3: dUTP => dUMP. dUTP + H2O <=> dUMP + Diphosphate (R02100, EC 3.6.1.23). Catalysed by dUTP diphosphatase: dut (Sez_0223).
Step 4: dUMP => dTMP. dUMP + 5,10-Methylenetetrahydrofolate <=> Dihydrofolate + dTMP (R02101, EC 2.1.1.45). Catalysed by thymidylate synthase: thyA (Sez_1078).
Step 5: dTMP => dTDP. ATP + dTMP <=> ADP + dTDP (R02094, EC 2.7.4.9). Catalysed by dTMP kinase: tmk (Sez_1611).
Step 6: dTDP <=> dTTP. ATP + dTDP <=> ADP + dTTP (R02093, EC 2.7.4.6). Catalysed by nucleoside-diphosphate kinase: ndk.

## Guanine ribonucleotide biosynthesis, IMP => GDP,GTP (module M00050, complete in this genome)
Step 1: IMP => Xanthosine 5'-phosphate. IMP + NAD+ + H2O <=> Xanthosine 5'-phosphate + NADH + H+ (R01130, EC 1.1.1.205). Catalysed by IMP dehydrogenase: guaB (Sez_1953).
Step 2: Xanthosine 5'-phosphate => GMP. ATP + Xanthosine 5'-phosphate + Ammonia <=> AMP + Diphosphate + GMP (R01230, EC 6.3.5.2). Catalysed by GMP synthase (glutamine-hydrolysing): guaA (Sez_1010). Alternatively: ATP + Xanthosine 5'-phosphate + L-Glutamine + H2O <=> AMP + Diphosphate + GMP + L-Glutamate (R01231, EC 6.3.5.2). Catalysed by GMP synthase (glutamine-hydrolysing): guaA.
Step 3: GMP <=> GDP. ATP + GMP <=> ADP + GDP (R00332, EC 2.7.4.8). Catalysed by guanylate kinase: gmk (Sez_1562).
Step 4: GDP <=> GTP. ATP + GDP <=> ADP + GTP (R00330, EC 2.7.4.6). Catalysed by nucleoside-diphosphate kinase: ndk.

## Pyrimidine ribonucleotide biosynthesis, UMP => UDP/UTP,CDP/CTP (module M00052, complete in this genome)
Step 1: UMP <=> UDP. ATP + UMP <=> ADP + UDP (R00158, EC 2.7.4.22). Catalysed by uridylate kinase: Sez_1451.
Step 2: UDP <=> UTP. ATP + UDP <=> ADP + UTP (R00156, EC 2.7.4.6). Catalysed by nucleoside-diphosphate kinase: ndk.
Step 3: UTP => CTP. ATP + UTP + Ammonia <=> ADP + Orthophosphate + CTP (R00571, EC 6.3.4.2). Catalysed by CTP synthase: pyrG (Sez_1720). Alternatively: ATP + UTP + L-Glutamine + H2O <=> ADP + Orthophosphate + CTP + L-Glutamate (R00573, EC 6.3.4.2). Catalysed by CTP synthase: pyrG.
Step 4: CTP <=> CDP. ATP + CDP <=> ADP + CTP (R00570, EC 2.7.4.6). Catalysed by nucleoside-diphosphate kinase: ndk.

## Adenine ribonucleotide biosynthesis, IMP => ADP,ATP (module M00049, partly present)
Step 1: IMP => N6-(1,2-Dicarboxyethyl)-AMP. GTP + IMP + L-Aspartate <=> GDP + Orthophosphate + N6-(1,2-Dicarboxyethyl)-AMP (R01135, EC 6.3.4.4). Catalysed by adenylosuccinate synthase: purA (Sez_1816).
Step 2: N6-(1,2-Dicarboxyethyl)-AMP => AMP. Reaction R01083. No gene is listed for this step.
Step 3: AMP <=> ADP. ATP + AMP <=> 2 ADP (R00127, EC 2.7.4.3). Catalysed by adenylate kinase: adk (Sez_0077).
Step 4: ADP <=> ATP. ATP + NDP <=> ADP + Nucleoside triphosphate (R00331, EC 2.7.4.6). Catalysed by nucleoside-diphosphate kinase: ndk.

## Further reactions
* Adenosine => Inosine. Adenosine + H2O <=> Inosine + Ammonia (R01560, EC 3.5.4.4). Catalysed by adenosine deaminase: add (Sez_0749).
* Inosine <=> Hypoxanthine. Inosine + Orthophosphate <=> Hypoxanthine + alpha-D-Ribose 1-phosphate (R01863, EC 2.4.2.1). Catalysed by purine-nucleoside phosphorylase: punA (Sez_1163).
* Guanosine <=> Guanine. Guanosine + Orthophosphate <=> Guanine + alpha-D-Ribose 1-phosphate (R02147, EC 2.4.2.1). Catalysed by purine-nucleoside phosphorylase: punA.
* Adenine <=> AMP. AMP + Diphosphate <=> Adenine + 5-Phospho-alpha-D-ribose 1-diphosphate (R00190, EC 2.4.2.7). Catalysed by adenine phosphoribosyltransferase: apt (Sez_1244).
* Hypoxanthine => IMP. IMP + Diphosphate <=> Hypoxanthine + 5-Phospho-alpha-D-ribose 1-diphosphate (R01132, EC 2.4.2.8). Catalysed by hypoxanthine phosphoribosyltransferase: hpt (Sez_0013).
* GMP => IMP. IMP + Ammonia + NADP+ <=> GMP + NADPH + H+ (R01134, EC 1.7.1.7). Catalysed by GMP reductase: guaC (Sez_1036).
* Deoxyguanosine <=> Guanine. Deoxyguanosine + Orthophosphate <=> Guanine + 2-Deoxy-D-ribose 1-phosphate (R01969, EC 2.4.2.1). Catalysed by purine-nucleoside phosphorylase: punA.
* Guanine => GMP. GMP + Diphosphate <=> Guanine + 5-Phospho-alpha-D-ribose 1-diphosphate (R01229, EC 2.4.2.22, 2.4.2.8). Catalysed by hypoxanthine phosphoribosyltransferase: hpt; xanthine phosphoribosyltransferase: xpt (Sez_1035).
* dGMP <=> dGDP. ATP + dGMP <=> ADP + dGDP (R02090, EC 2.7.4.8). Catalysed by guanylate kinase: gmk.
* Uracil => UMP. UMP + Diphosphate <=> Uracil + 5-Phospho-alpha-D-ribose 1-diphosphate (R00966, EC 2.4.2.9). Catalysed by uracil phosphoribosyltransferase: upp (Sez_1615); pyrimidine operon attenuation protein / uracil phosphoribosyltransferase: pyrR (Sez_1127).
* Uridine => UMP. ATP + Uridine <=> ADP + UMP (R00964, EC 2.7.1.48). Catalysed by uridine kinase: udk (Sez_0672), Sez_1253.
* Uridine => UMP. GTP + Uridine <=> GDP + UMP (R00968, EC 2.7.1.48). Catalysed by uridine kinase: udk, Sez_1253.
* Uridine <=> Uracil. Uridine + Orthophosphate <=> Uracil + alpha-D-Ribose 1-phosphate (R01876, EC 2.4.2.2). Catalysed by pyrimidine-nucleoside phosphorylase: pdp (Sez_0933).
* Cytidine => CMP. ATP + Cytidine <=> ADP + CMP (R00513, EC 2.7.1.48). Catalysed by uridine kinase: udk, Sez_1253.
* CMP <=> CDP. ATP + CMP <=> ADP + CDP (R00512, EC 2.7.4.25). Catalysed by CMP/dCMP kinase: cmk (Sez_0856).
* Cytidine => CMP. GTP + Cytidine <=> GDP + CMP (R00517, EC 2.7.1.48). Catalysed by uridine kinase: udk, Sez_1253.
* Cytidine => Uridine. Cytidine + H2O <=> Uridine + Ammonia (R01878, EC 3.5.4.5). Catalysed by cytidine deaminase: cdd (Sez_0935).
* Cytidine <=> Cytosine. Cytidine + Orthophosphate <=> Cytosine + alpha-D-Ribose 1-phosphate (R02296, EC 2.4.2.2). Catalysed by pyrimidine-nucleoside phosphorylase: pdp.
* dCMP => dUMP. dCMP + H2O <=> dUMP + Ammonia (R01663, EC 3.5.4.12). Catalysed by dCMP deaminase: comEB (Sez_0351).
* dUMP => dUDP. ATP + dUMP <=> ADP + dUDP (R02098, EC 2.7.4.9). Catalysed by dTMP kinase: tmk.
* Deoxyuridine => dUMP. ATP + Deoxyuridine <=> ADP + dUMP (R02099, EC 2.7.1.21). Catalysed by thymidine kinase: tdk (Sez_1031).
* dCMP <=> dCDP. ATP + dCMP <=> ADP + dCDP (R01665, EC 2.7.4.25). Catalysed by CMP/dCMP kinase: cmk.
* Deoxycytidine => Deoxyuridine. Deoxycytidine + H2O <=> Deoxyuridine + Ammonia (R02485, EC 3.5.4.5). Catalysed by cytidine deaminase: cdd.
* Thymidine => dTMP. ATP + Thymidine <=> ADP + dTMP (R01567, EC 2.7.1.21). Catalysed by thymidine kinase: tdk.
* Thymidine <=> Thymine. Thymidine + Orthophosphate <=> Thymine + 2-Deoxy-D-ribose 1-phosphate (R01570, EC 2.4.2.2). Catalysed by pyrimidine-nucleoside phosphorylase: pdp.
* Adenosine <=> Adenine. Adenosine + Orthophosphate <=> Adenine + alpha-D-Ribose 1-phosphate (R01561, EC 2.4.2.1). Catalysed by purine-nucleoside phosphorylase: punA.
* Xanthine => Xanthosine 5'-phosphate. Xanthosine 5'-phosphate + Diphosphate <=> Xanthine + 5-Phospho-alpha-D-ribose 1-diphosphate (R02142, EC 2.4.2.22, 2.4.2.8). Catalysed by hypoxanthine phosphoribosyltransferase: hpt; xanthine phosphoribosyltransferase: xpt.
* Xanthosine <=> Xanthine. Xanthosine + Orthophosphate <=> Xanthine + alpha-D-Ribose 1-phosphate (R02297, EC 2.4.2.1). Catalysed by purine-nucleoside phosphorylase: punA.
* ATP => dATP. ATP + Formate <=> dATP + CO2 + H2O (R11634, EC 1.1.98.6). Catalysed by ribonucleoside-triphosphate reductase (formate): nrdD (Sez_1861).
* GTP => dGTP. GTP + Formate <=> dGTP + CO2 + H2O (R11633, EC 1.1.98.6). Catalysed by ribonucleoside-triphosphate reductase (formate): nrdD.
* UTP => dUTP. UTP + Formate <=> dUTP + CO2 + H2O (R11635, EC 1.1.98.6). Catalysed by ribonucleoside-triphosphate reductase (formate): nrdD.
* CTP => dCTP. CTP + Formate <=> dCTP + CO2 + H2O (R11636, EC 1.1.98.6). Catalysed by ribonucleoside-triphosphate reductase (formate): nrdD.
* XTP => Xanthosine 5'-phosphate. XTP + H2O <=> Xanthosine 5'-phosphate + Diphosphate (R02720, EC 3.6.1.66). Catalysed by XTP/dITP diphosphohydrolase: Sez_1646.
* dIDP <=> dITP. ATP + dIDP <=> ADP + dITP (R03530, EC 2.7.4.6). Catalysed by nucleoside-diphosphate kinase: ndk.
* dITP => 2'-Deoxyinosine 5'-phosphate. dITP + H2O <=> 2'-Deoxyinosine 5'-phosphate + Diphosphate (R03531, EC 3.6.1.66). Catalysed by XTP/dITP diphosphohydrolase: Sez_1646.
* Deoxyinosine <=> Hypoxanthine. Deoxyinosine + Orthophosphate <=> Hypoxanthine + 2-Deoxy-D-ribose 1-phosphate (R02748, EC 2.4.2.1). Catalysed by purine-nucleoside phosphorylase: punA.
* IDP <=> ITP. ATP + IDP <=> ADP + ITP (R00722, EC 2.7.4.6). Catalysed by nucleoside-diphosphate kinase: ndk.
* dAMP <=> dADP. ATP + dAMP <=> ADP + dADP (R01547, EC 2.7.4.3). Catalysed by adenylate kinase: adk.
* Deoxyadenosine => Deoxyinosine. Deoxyadenosine + H2O <=> Deoxyinosine + Ammonia (R02556, EC 3.5.4.4). Catalysed by adenosine deaminase: add.
* Deoxyadenosine <=> Adenine. Deoxyadenosine + Orthophosphate <=> Adenine + 2-Deoxy-D-ribose 1-phosphate (R02557, EC 2.4.2.1). Catalysed by purine-nucleoside phosphorylase: punA.

## Modules complete in this genome
* Guanine ribonucleotide biosynthesis, IMP => GDP,GTP (M00050)
* Pyrimidine ribonucleotide biosynthesis, UMP => UDP/UTP,CDP/CTP (M00052)
* Deoxyribonucleotide biosynthesis, ADP/GDP/CDP/UDP => dATP/dGTP/dCTP/dUTP (M00053)
* Pyrimidine deoxyribonucleotide biosynthesis, UDP => dTTP (M00938)
